Pathway: Arginine and proline metabolism - Enterobacter cloacae subsp. dissolvens SDM
KEGG pathway enl00330
Organism: Enterobacter cloacae subsp. dissolvens SDM (Prokaryotes > Bacteria > Enterobacteria > Enterobacter)
Derived from the reference map by orthology, which does not show that the pathway is active here.
Only part of this genome's gene assignments is listed here.
Class: Metabolism > Amino acid metabolism

GABA biosynthesis, prokaryotes, putrescine => GABA (module M00136, complete in this genome)
1. Putrescine => gamma-L-Glutamylputrescine. Reaction R07414.
2. gamma-L-Glutamylputrescine => gamma-Glutamyl-gamma-aminobutyraldehyde. gamma-L-Glutamylputrescine + H2O + Oxygen <=> gamma-Glutamyl-gamma-aminobutyraldehyde + Ammonia + Hydrogen peroxide (R07415, EC 1.4.3.-). Catalysed by gamma-glutamylputrescine oxidase: A3UG_10000.
3. gamma-Glutamyl-gamma-aminobutyraldehyde => 4-(L-gamma-Glutamylamino)butanoate. Reaction R07417 or R07418.
4. 4-(L-gamma-Glutamylamino)butanoate => 4-Aminobutanoate. 4-(L-gamma-Glutamylamino)butanoate + H2O <=> 4-Aminobutanoate + L-Glutamate (R07419, EC 3.5.1.94). Catalysed by gamma-glutamyl-gamma-aminobutyrate hydrolase: puuD (A3UG_10015).

Proline degradation, proline => glutamate (module M00970, complete in this genome)
1. L-Proline => (S)-1-Pyrroline-5-carboxylate. L-Proline + Quinone <=> (S)-1-Pyrroline-5-carboxylate + Hydroquinone (R01253, EC 1.5.5.2). Catalysed by RHH-type transcriptional regulator, proline utilization regulon repressor / proline dehydrogenase / delta 1-pyrroline-5-carboxylate dehydrogenase: putA (A3UG_08180).
2. (S)-1-Pyrroline-5-carboxylate <=> L-Glutamate 5-semialdehyde. L-Glutamate 5-semialdehyde <=> (S)-1-Pyrroline-5-carboxylate + H2O (R03314). Non-enzymatic.
3. L-Glutamate 5-semialdehyde => L-Glutamate. L-Glutamate 5-semialdehyde + NADP+ + H2O <=> L-Glutamate + NADPH + H+ (R13148, EC 1.2.1.88). Catalysed by RHH-type transcriptional regulator, proline utilization regulon repressor / proline dehydrogenase / delta 1-pyrroline-5-carboxylate dehydrogenase: putA.

Polyamine biosynthesis, arginine => agmatine => putrescine => spermidine (module M00133, partly present)
1. L-Arginine => Agmatine. Reaction R00566.
2. Agmatine => Putrescine. Reaction R01157.
3. New starting compound: S-Adenosyl-L-methionine => S-Adenosylmethioninamine. S-Adenosyl-L-methionine + H+ <=> S-Adenosylmethioninamine + CO2 (R00178, EC 4.1.1.50). Catalysed by S-adenosylmethionine decarboxylase: A3UG_03830.
4. S-Adenosylmethioninamine + Putrescine => Spermidine. S-Adenosylmethioninamine + Putrescine <=> 5'-Methylthioadenosine + Spermidine (R01920, EC 2.5.1.16). Catalysed by spermidine synthase: A3UG_03835.

Further reactions
* N2-Succinyl-L-ornithine => N-Succinyl-L-glutamate 5-semialdehyde. N2-Succinyl-L-ornithine + 2-Oxoglutarate <=> N-Succinyl-L-glutamate 5-semialdehyde + L-Glutamate (R04217, EC 2.6.1.81). Catalysed by succinylornithine aminotransferase: A3UG_09015.
* N-Succinyl-L-glutamate => L-Glutamate. N-Succinyl-L-glutamate + H2O <=> L-Glutamate + Succinate (R00411, EC 3.5.1.96). Catalysed by succinylglutamate desuccinylase: A3UG_09035.
* N4-Acetylaminobutanal => 4-Acetamidobutanoate. N4-Acetylaminobutanal + NAD+ + H2O <=> 4-Acetamidobutanoate + NADH + H+ (R05050, EC 1.2.1.3). Catalysed by aldehyde dehydrogenase (NAD+): A3UG_02880.
* L-Glutamyl 5-phosphate => L-Glutamate 5-semialdehyde. L-Glutamate 5-semialdehyde + Orthophosphate + NADP+ <=> L-Glutamyl 5-phosphate + NADPH + H+ (R03313, EC 1.2.1.41). Catalysed by glutamate-5-semialdehyde dehydrogenase: proA (A3UG_04550).
* 4-Aminobutyraldehyde => 4-Aminobutanoate. 4-Aminobutyraldehyde + NADP+ + H2O <=> 4-Aminobutanoate + NADPH + H+ (R01986, EC 1.2.1.3). Catalysed by aldehyde dehydrogenase (NAD+): A3UG_02880.
* 4-Aminobutyraldehyde => 4-Aminobutanoate. 4-Aminobutyraldehyde + NAD+ + H2O <=> 4-Aminobutanoate + NADH + H+ (R02549, EC 1.2.1.3). Catalysed by aldehyde dehydrogenase (NAD+): A3UG_02880.
* Putrescine => 4-Aminobutyraldehyde. Putrescine + 2-Oxoglutarate <=> 4-Aminobutyraldehyde + L-Glutamate (R01155, EC 2.6.1.82). Catalysed by putrescine aminotransferase: A3UG_19760.
* L-Glutamate 5-semialdehyde => L-Glutamate. L-Glutamate 5-semialdehyde + NAD+ + H2O <=> L-Glutamate + NADH + H+ (R00245, EC 1.2.1.88). Catalysed by RHH-type transcriptional regulator, proline utilization regulon repressor / proline dehydrogenase / delta 1-pyrroline-5-carboxylate dehydrogenase: putA.
* (S)-1-Pyrroline-5-carboxylate => L-Glutamate. (S)-1-Pyrroline-5-carboxylate + NAD+ + 2 H2O <=> L-Glutamate + NADH + H+ (R00707, EC 1.2.1.88). Catalysed by RHH-type transcriptional regulator, proline utilization regulon repressor / proline dehydrogenase / delta 1-pyrroline-5-carboxylate dehydrogenase: putA.
* L-4-Hydroxyglutamate semialdehyde => L-erythro-4-Hydroxyglutamate. L-erythro-4-Hydroxyglutamate + NADH + H+ <=> L-4-Hydroxyglutamate semialdehyde + NAD+ + H2O (R05051, EC 1.2.1.88). Catalysed by RHH-type transcriptional regulator, proline utilization regulon repressor / proline dehydrogenase / delta 1-pyrroline-5-carboxylate dehydrogenase: putA.
* L-erythro-4-Hydroxyglutamate => (4R)-4-Hydroxy-2-oxoglutarate. L-erythro-4-Hydroxyglutamate + 2-Oxoglutarate <=> (4R)-4-Hydroxy-2-oxoglutarate + L-Glutamate (R05052, EC 2.6.1.1). Catalysed by aspartate aminotransferase: A3UG_07645.
* L-1-Pyrroline-3-hydroxy-5-carboxylate => L-erythro-4-Hydroxyglutamate. L-1-Pyrroline-3-hydroxy-5-carboxylate + NAD+ + 2 H2O <=> L-erythro-4-Hydroxyglutamate + NADH + H+ (R04444, EC 1.2.1.88). Catalysed by RHH-type transcriptional regulator, proline utilization regulon repressor / proline dehydrogenase / delta 1-pyrroline-5-carboxylate dehydrogenase: putA.
* L-1-Pyrroline-3-hydroxy-5-carboxylate => L-erythro-4-Hydroxyglutamate. L-1-Pyrroline-3-hydroxy-5-carboxylate + NADP+ + 2 H2O <=> L-erythro-4-Hydroxyglutamate + NADPH + H+ (R04445, EC 1.2.1.88). Catalysed by RHH-type transcriptional regulator, proline utilization regulon repressor / proline dehydrogenase / delta 1-pyrroline-5-carboxylate dehydrogenase: putA.

Modules complete in this genome
* GABA biosynthesis, prokaryotes, putrescine => GABA (M00136)
* Proline biosynthesis, glutamate => proline (M00015)
* Arginine succinyltransferase pathway, arginine => glutamate (M00879)
* Proline degradation, proline => glutamate (M00970)
